One subsystem of iJO1366_updated (auz107/DS_Lab), a genome-scale metabolic model of Escherichia coli str. K-12 substr. MG1655: 270 reactions and 7 genes (part 1 of 2).

1. (R)-Propane-1,2-diol transport via diffusion (extracellular to periplasm)
   (R)-Propane-1,2-diol [extracellular] ⇌ (R)-Propane-1,2-diol [periplasm]
   Genes: phoE [b0241] or ompF [b0929] or ompN [b1377] or ompC [b2215]

2. (S)-Propane-1,2-diol transport via diffusion (extracellular to periplasm)
   (S)-Propane-1,2-diol [extracellular] ⇌ (S)-Propane-1,2-diol [periplasm]
   Genes: phoE [b0241] or ompF [b0929] or ompN [b1377] or ompC [b2215]

3. 23cAMP transport via diffusion (extracellular to periplasm)
   2',3'-Cyclic AMP [extracellular] ⇌ 2',3'-Cyclic AMP [periplasm]
   Genes: phoE [b0241] or ompF [b0929] or ompN [b1377] or ompC [b2215]

4. 23cCMP transport via diffusion (extracellular to periplasm)
   2',3'-Cyclic CMP [extracellular] ⇌ 2',3'-Cyclic CMP [periplasm]
   Genes: phoE [b0241] or ompF [b0929] or ompN [b1377] or ompC [b2215]

5. 23cGMP transport via diffusion (extracellular to periplasm)
   2',3'-Cyclic GMP [extracellular] ⇌ 2',3'-Cyclic GMP [periplasm]
   Genes: phoE [b0241] or ompF [b0929] or ompN [b1377] or ompC [b2215]

6. 23cUMP transport via diffusion (extracellular to periplasm)
   2',3'-Cyclic UMP [extracellular] ⇌ 2',3'-Cyclic UMP [periplasm]
   Genes: phoE [b0241] or ompF [b0929] or ompN [b1377] or ompC [b2215]

7. 2,3-diaminopropionate transport via diffusion
   2,3-diaminopropionate [extracellular] ⇌ 2,3-diaminopropionate [periplasm]
   Genes: phoE [b0241] or ompF [b0929] or ompN [b1377] or ompC [b2215]

8. meso-2,6-Diaminoheptanedioate transport via diffusion (extracellular to periplasm)
   meso-2,6-Diaminoheptanedioate [extracellular] ⇌ meso-2,6-Diaminoheptanedioate [periplasm]
   Genes: phoE [b0241] or ompF [b0929] or ompN [b1377] or ompC [b2215]

9. dihydroxyphenylacetaldehyde transport via diffusion (extracellular to periplasm)
   3,4-Dihydroxyphenylacetaldehyde [extracellular] ⇌ 3,4-Dihydroxyphenylacetaldehyde [periplasm]
   Genes: phoE [b0241] or ompF [b0929] or ompN [b1377] or ompC [b2215]

10. 3AMP transport via diffusion (extracellular to periplasm)
   3'-AMP [extracellular] ⇌ 3'-AMP [periplasm]
   Genes: phoE [b0241] or ompF [b0929] or ompN [b1377] or ompC [b2215]

11. 3CMP transport via diffusion (extracellular to periplasm)
   3'-cmp [extracellular] ⇌ 3'-cmp [periplasm]
   Genes: phoE [b0241] or ompF [b0929] or ompN [b1377] or ompC [b2215]

12. 3GMP transport via diffusion (extracellular to periplasm)
   3'-GMP [extracellular] ⇌ 3'-GMP [periplasm]
   Genes: ompF [b0929] or ompN [b1377] or ompC [b2215] or phoE [b0241]

13. 3-hydroxypropionate transport via diffusion (extracellular to periplasm)
   3-Hydroxypropanoate [extracellular] ⇌ 3-Hydroxypropanoate [periplasm]
   Genes: ompN [b1377] or ompF [b0929] or ompC [b2215] or phoE [b0241]

14. LalaDgluMdap (tripeptide) transport via diffusion (extracellular to periplasm)
   L-alanine-D-glutamate-meso-2,6-diaminoheptanedioate [extracellular] ⇌ L-alanine-D-glutamate-meso-2,6-diaminoheptanedioate [periplasm]
   Genes: phoE [b0241] or ompF [b0929] or ompN [b1377] or ompC [b2215]

15. 3UMP transport via diffusion (extracellular to periplasm)
   3'-UMP [extracellular] ⇌ 3'-UMP [periplasm]
   Genes: phoE [b0241] or ompF [b0929] or ompN [b1377] or ompC [b2215]

16. 4-hydroxyphenylacetaldehyde transport via diffusion (extracellular to periplasm)
   4-Hydroxyphenylacetaldehyde [extracellular] ⇌ 4-Hydroxyphenylacetaldehyde [periplasm]
   Genes: phoE [b0241] or ompF [b0929] or ompN [b1377] or ompC [b2215]

17. LalaDgluMdapDala (pentapeptide) transport via diffusion (extracellular to periplasm)
   L-alanine-D-glutamate-meso-2,6-diaminoheptanedioate-D-alanine [extracellular] ⇌ L-alanine-D-glutamate-meso-2,6-diaminoheptanedioate-D-alanine [periplasm]
   Genes: phoE [b0241] or ompF [b0929] or ompN [b1377] or ompC [b2215]

18. 5-Dehydro-D-gluconate transport via diffusion (extracellular to periplasm)
   5-Dehydro-D-gluconate [extracellular] ⇌ 5-Dehydro-D-gluconate [periplasm]
   Genes: phoE [b0241] or ompF [b0929] or ompC [b2215] or ompN [b1377]

19. 5-Methylthio-D-ribose transport via proton diffusion (extracellular to periplasm)
   5-Methylthio-D-ribose [extracellular] ⇌ 5-Methylthio-D-ribose [periplasm]
   Genes: ompN [b1377] or ompF [b0929] or ompC [b2215] or phoE [b0241]

20. 4-aminobutyrate transport via diffusion (extracellular to periplasm)
   4-Aminobutanoate [extracellular] ⇌ 4-Aminobutanoate [periplasm]
   Genes: phoE [b0241] or ompF [b0929] or ompN [b1377] or ompC [b2215]

21. acetoacetate transport via diffusion (extracellular to periplasm)
   Acetoacetate [extracellular] ⇌ Acetoacetate [periplasm]
   Genes: phoE [b0241] or ompF [b0929] or ompN [b1377] or ompC [b2215]

22. acetaldehyde transport via diffusion (extracellular to periplasm)
   Acetaldehyde [extracellular] ⇌ Acetaldehyde [periplasm]
   Genes: phoE [b0241] or ompF [b0929] or ompN [b1377] or ompC [b2215]

23. N-acetyl-D-galactosamine 1-phosphate transport via diffusion (extracellular to periplasm)
   N-Acetyl-D-galactosamine 1-phosphate [extracellular] ⇌ N-Acetyl-D-galactosamine 1-phosphate [periplasm]
   Genes: phoE [b0241] or ompF [b0929] or ompN [b1377] or ompC [b2215]

24. N-acetyl-D-galactosamine transport via diffusion (extracellular to periplasm)
   N-Acetyl-D-galactosamine [extracellular] ⇌ N-Acetyl-D-galactosamine [periplasm]
   Genes: phoE [b0241] or ompF [b0929] or ompN [b1377] or ompC [b2215]

25. N-acetyl-D-glucosamine 1-phosphate transport via diffusion (extracellular to periplasm)
   N-Acetyl-D-glucosamine 1-phosphate [extracellular] ⇌ N-Acetyl-D-glucosamine 1-phosphate [periplasm]
   Genes: phoE [b0241] or ompF [b0929] or ompN [b1377] or ompC [b2215]

26. N-Acetyl-D-glucosamine transport via diffusion (extracellular to periplasm)
   N-Acetyl-D-glucosamine [extracellular] ⇌ N-Acetyl-D-glucosamine [periplasm]
   Genes: phoE [b0241] or ompF [b0929] or ompN [b1377] or ompC [b2215]

27. N-acetyl-D-mannosamine transport via diffusion (extracellular to periplasm)
   N-Acetyl-D-mannosamine [extracellular] ⇌ N-Acetyl-D-mannosamine [periplasm]
   Genes: phoE [b0241] or ompF [b0929] or ompN [b1377] or ompC [b2215]

28. N-acetylmuramate transport via diffusion (extracellular to periplasm)
   N-Acetylmuramate [extracellular] → N-Acetylmuramate [periplasm]
   Genes: phoE [b0241] or ompF [b0929] or ompN [b1377] or ompC [b2215]

29. O-Acetyl-L-serine transport via diffusion (extracellular to periplasm)
   O-Acetyl-L-serine [extracellular] ⇌ O-Acetyl-L-serine [periplasm]
   Genes: ompN [b1377] or ompC [b2215] or phoE [b0241] or ompF [b0929]

30. Acetate transport via diffusion (extracellular to periplasm)
   Acetate [extracellular] ⇌ Acetate [periplasm]
   Genes: phoE [b0241] or ompF [b0929] or ompN [b1377] or ompC [b2215]

31. adenine transport via diffusion (extracellular to periplasm)
   Adenine [extracellular] ⇌ Adenine [periplasm]
   Genes: phoE [b0241] or ompF [b0929] or ompN [b1377] or ompC [b2215]

32. agmatine transport via diffusion (extracellular to periplasm)
   Agmatine [extracellular] ⇌ Agmatine [periplasm]
   Genes: phoE [b0241] or ompF [b0929] or ompN [b1377] or ompC [b2215]

33. alpha-ketoglutarate transport via diffusion (extracellular to periplasm)
   2-Oxoglutarate [extracellular] ⇌ 2-Oxoglutarate [periplasm]
   Genes: phoE [b0241] or ompF [b0929] or ompN [b1377] or ompC [b2215]

34. D-alanyl-D-alanine (DalaDala) transport via diffusion (extracellular to periplasm)
   D-Alanyl-D-alanine [extracellular] ⇌ D-Alanyl-D-alanine [periplasm]
   Genes: phoE [b0241] or ompF [b0929] or ompN [b1377] or ompC [b2215]

35. L-alanine transport via diffusion (extracellular to periplasm)
   L-Alanine [extracellular] ⇌ L-Alanine [periplasm]
   Genes: phoE [b0241] or ompF [b0929] or ompN [b1377] or ompC [b2215]

36. allantoin transport via diffusion (extracellular to periplasm)
   Allantoin [extracellular] ⇌ Allantoin [periplasm]
   Genes: phoE [b0241] or ompF [b0929] or ompN [b1377] or ompC [b2215]

37. Allose transport via diffusion (extracellular to periplasm)
   D-Allose [extracellular] ⇌ D-Allose [periplasm]
   Genes: phoE [b0241] or ompF [b0929] or ompN [b1377] or ompC [b2215]

38. AMP transport via diffusion (extracellular to periplasm)
   AMP [extracellular] ⇌ AMP [periplasm]
   Genes: ompC [b2215] or ompF [b0929] or ompN [b1377] or phoE [b0241]

39. GlcNAc-anhMurNAc transport via diffusion (extracellular to periplasm)
   N-Acetyl-D-glucosamine(anhydrous)N-Acetylmuramic acid [extracellular] ⇌ N-Acetyl-D-glucosamine(anhydrous)N-Acetylmuramic acid [periplasm]
   Genes: phoE [b0241] or ompF [b0929] or ompN [b1377] or ompC [b2215]

40. arbutin transport via diffusion (extracellular to periplasm)
   Arbutin [extracellular] → Arbutin [periplasm]
   Genes: ompC [b2215] or ompN [b1377] or phoE [b0241] or ompF [b0929]

41. L-arabinose transport via diffusion (extracellular to periplasm)
   L-Arabinose [extracellular] ⇌ L-Arabinose [periplasm]
   Genes: phoE [b0241] or ompF [b0929] or ompN [b1377] or ompC [b2215]

42. L-arginine transport via diffusion (extracellular to periplasm)
   L-Arginine [extracellular] ⇌ L-Arginine [periplasm]
   Genes: phoE [b0241] or ompF [b0929] or ompN [b1377] or ompC [b2215]

43. L-ascorbate transport via diffusion (extracellular to periplasm)
   L-Ascorbate [extracellular] ⇌ L-Ascorbate [periplasm]
   Genes: phoE [b0241] or ompF [b0929] or ompN [b1377] or ompC [b2215]

44. L-asparagine transport via diffusion (extracellular to periplasm)
   L-Asparagine [extracellular] ⇌ L-Asparagine [periplasm]
   Genes: phoE [b0241] or ompF [b0929] or ompN [b1377] or ompC [b2215]

45. arsenite transport via diffusion (extracellular to periplasm)
   arsenite [extracellular] ⇌ arsenite [periplasm]
   Genes: phoE [b0241] or ompF [b0929] or ompN [b1377] or ompC [b2215]

46. L-aspartate transport via diffusion (extracellular to periplasm)
   L-Aspartate [extracellular] ⇌ L-Aspartate [periplasm]
   Genes: phoE [b0241] or ompF [b0929] or ompN [b1377] or ompC [b2215]

47. beta-alanine transport via diffusion (extracellular to periplasm)
   beta-Alanine [extracellular] ⇌ beta-Alanine [periplasm]
   Genes: phoE [b0241] or ompF [b0929] or ompN [b1377] or ompC [b2215]

48. Biotin transport via diffusion (extracellular to periplasm)
   Biotin [extracellular] ⇌ Biotin [periplasm]
   Genes: ompC [b2215] or ompN [b1377] or phoE [b0241] or ompF [b0929]

49. butanesulfonate transport via diffusion (extracellular to periplasm)
   butanesulfonate [extracellular] ⇌ butanesulfonate [periplasm]
   Genes: phoE [b0241] or ompF [b0929] or ompN [b1377] or ompC [b2215]

50. Butyrate transport via diffusion (extracellular to periplasm)
   Butyrate (n-C4:0) [extracellular] ⇌ Butyrate (n-C4:0) [periplasm]
   Genes: phoE [b0241] or ompF [b0929] or ompN [b1377] or ompC [b2215]

51. calcium (Ca+2) transport via diffusion (extracellular to periplasm), EC 3.6.3.8
   Calcium [extracellular] ⇌ Calcium [periplasm]
   Genes: phoE [b0241] or ompF [b0929] or ompN [b1377] or ompC [b2215]

52. cadmium (Cd+2) transport via diffusion (extracellular to periplasm)
   Cadmium [extracellular] ⇌ Cadmium [periplasm]
   Genes: phoE [b0241] or ompF [b0929] or ompN [b1377] or ompC [b2215]

53. L-Cysteinylglycine transport via diffusion (extracellular to periplasm)
   Cys-Gly [extracellular] ⇌ Cys-Gly [periplasm]
   Genes: phoE [b0241] or ompF [b0929] or ompN [b1377] or ompC [b2215]

54. choline transport via diffusion (extracellular to periplasm)
   Choline [extracellular] ⇌ Choline [periplasm]
   Genes: phoE [b0241] or ompF [b0929] or ompN [b1377] or ompC [b2215]

55. chitobiose transport via diffusion (extracellular to periplasm)
   N,N'-diacetylchitobiose [extracellular] ⇌ N,N'-diacetylchitobiose [periplasm]
   Genes: ompC [b2215] or ompF [b0929] or ompN [b1377] or phoE [b0241]

56. citrate transport via diffusion (extracellular to periplasm)
   Citrate [extracellular] ⇌ Citrate [periplasm]
   Genes: phoE [b0241] or ompF [b0929] or ompN [b1377] or ompC [b2215]

57. chloride (Cl-1) transport via diffusion (extracellular to periplasm)
   Chloride [extracellular] ⇌ Chloride [periplasm]
   Genes: phoE [b0241] or ompF [b0929] or ompN [b1377] or ompC [b2215]

58. CMP transport via diffusion (extracellular to periplasm)
   CMP [extracellular] ⇌ CMP [periplasm]
   Genes: phoE [b0241] or ompF [b0929] or ompN [b1377] or ompC [b2215]

59. Chloramphenicol transport via diffusion (extracellular to periplasm)
   Chloramphenicol [extracellular] ⇌ Chloramphenicol [periplasm]
   Genes: ompN [b1377] or ompC [b2215] or ompF [b0929] or phoE [b0241]

60. CO2 transport via diffusion (extracellular to periplasm)
   CO2 [extracellular] ⇌ CO2 [periplasm]
   Genes: phoE [b0241] or ompF [b0929] or ompN [b1377] or ompC [b2215]

61. cobalt (Co+2) transport via diffusion (extracellular to periplasm)
   Co2+ [extracellular] ⇌ Co2+ [periplasm]
   Genes: phoE [b0241] or ompF [b0929] or ompN [b1377] or ompC [b2215]

62. D-carnitine transport via diffusion (extracellular to periplasm)
   D-Carnitine [extracellular] ⇌ D-Carnitine [periplasm]
   Genes: ompN [b1377] or ompC [b2215] or ompF [b0929] or phoE [b0241]

63. L-carnitine transport via diffusion (extracellular to periplasm)
   L-Carnitine [extracellular] ⇌ L-Carnitine [periplasm]
   Genes: phoE [b0241] or ompF [b0929] or ompN [b1377] or ompC [b2215]

64. cytosine transport via diffusion (extracellular to periplasm)
   Cytosine [extracellular] ⇌ Cytosine [periplasm]
   Genes: phoE [b0241] or ompF [b0929] or ompN [b1377] or ompC [b2215]

65. copper (Cu+2) transport via diffusion (extracellular to periplasm)
   Cu2+ [extracellular] ⇌ Cu2+ [periplasm]
   Genes: ompC [b2215] or phoE [b0241] or ompF [b0929] or ompN [b1377]

66. copper (Cu+1) transport via diffusion (extracellular to periplasm)
   Cu+ [extracellular] ⇌ Cu+ [periplasm]
   Genes: phoE [b0241] or ompF [b0929] or ompN [b1377] or ompC [b2215]

67. Cyanide transport via diffusion (extracellular to periplasm)
   Hydrogen cyanide [extracellular] ⇌ Hydrogen cyanide [periplasm]
   Genes: phoE [b0241] or ompF [b0929] or ompN [b1377] or ompC [b2215]

68. Cyanate transport via diffusion (extracellular to periplasm)
   Cyanate [extracellular] ⇌ Cyanate [periplasm]
   Genes: phoE [b0241] or ompF [b0929] or ompN [b1377] or ompC [b2215]

69. D-cysteine transport via diffusion (extracellular to periplasm)
   D-Cysteine [extracellular] ⇌ D-Cysteine [periplasm]
   Genes: phoE [b0241] or ompF [b0929] or ompN [b1377] or ompC [b2215]

70. L-cysteine transport via diffusion (extracellular to periplasm)
   L-Cysteine [extracellular] ⇌ L-Cysteine [periplasm]
   Genes: phoE [b0241] or ompF [b0929] or ompN [b1377] or ompC [b2215]

71. cytidine transport via diffusion (extracellular to periplasm)
   Cytidine [extracellular] ⇌ Cytidine [periplasm]
   Genes: phoE [b0241] or ompF [b0929] or ompN [b1377] or ompC [b2215]

72. D-lactate transport via diffusion (extracellular to periplasm)
   D-Lactate [extracellular] ⇌ D-Lactate [periplasm]
   Genes: phoE [b0241] or ompF [b0929] or ompN [b1377] or ompC [b2215]

73. D-Alanine transport via diffusion (extracellular to periplasm)
   D-Alanine [extracellular] ⇌ D-Alanine [periplasm]
   Genes: phoE [b0241] or ompF [b0929] or ompN [b1377] or ompC [b2215]

74. dAMP transport via diffusion (extracellular to periplasm)
   dAMP [extracellular] ⇌ dAMP [periplasm]
   Genes: phoE [b0241] or ompF [b0929] or ompN [b1377] or ompC [b2215]

75. 1,5-Diaminopentane transport via diffusion (extracellular to periplasm)
   1,5-Diaminopentane [extracellular] ⇌ 1,5-Diaminopentane [periplasm]
   Genes: phoE [b0241] or ompF [b0929] or ompN [b1377] or ompC [b2215]

76. Decanoate transport via diffusion (extracellular to periplasm)
   Decanoate (n-C10:0) [extracellular] ⇌ Decanoate (n-C10:0) [periplasm]
   Genes: phoE [b0241] or ompF [b0929] or ompN [b1377] or ompC [b2215]

77. dCMP transport via diffusion (extracellular to periplasm)
   dCMP [extracellular] ⇌ dCMP [periplasm]
   Genes: phoE [b0241] or ompF [b0929] or ompN [b1377] or ompC [b2215]

78. 2-dehydro-3-deoxy-D-gluconate transport via diffusion (extracellular to periplasm)
   2-Dehydro-3-deoxy-D-gluconate [extracellular] ⇌ 2-Dehydro-3-deoxy-D-gluconate [periplasm]
   Genes: ompF [b0929] or ompN [b1377] or ompC [b2215] or phoE [b0241]

79. dGMP transport via diffusion (extracellular to periplasm)
   dGMP [extracellular] ⇌ dGMP [periplasm]
   Genes: phoE [b0241] or ompF [b0929] or ompN [b1377] or ompC [b2215]

80. deoxyguanosine transport via diffusion (extracellular to periplasm)
   Deoxyguanosine [extracellular] ⇌ Deoxyguanosine [periplasm]
   Genes: phoE [b0241] or ompF [b0929] or ompN [b1377] or ompC [b2215]

81. Dihydroxyacetone transport via diffusion (extracellular to periplasm)
   Dihydroxyacetone [extracellular] ⇌ Dihydroxyacetone [periplasm]
   Genes: phoE [b0241] or ompF [b0929] or ompN [b1377] or ompC [b2215]

82. dIMP transport via diffusion (extracellular to periplasm)
   dIMP [extracellular] ⇌ dIMP [periplasm]
   Genes: phoE [b0241] or ompF [b0929] or ompN [b1377] or ompC [b2215]

83. deoxyinosine transport via diffusion (extracellular to periplasm)
   Deoxyinosine [extracellular] ⇌ Deoxyinosine [periplasm]
   Genes: phoE [b0241] or ompF [b0929] or ompN [b1377] or ompC [b2215]

84. Dimethyl sulfoxide transport via diffusion (extracellular to periplasm)
   Dimethyl sulfoxide [extracellular] ⇌ Dimethyl sulfoxide [periplasm]
   Genes: phoE [b0241] or ompF [b0929] or ompN [b1377] or ompC [b2215]

85. Dimethyl sulfide transport via diffusion (extracellular to periplasm)
   Dimethyl sulfide [extracellular] ⇌ Dimethyl sulfide [periplasm]
   Genes: phoE [b0241] or ompF [b0929] or ompN [b1377] or ompC [b2215]

86. dopamine transport via diffusion (extracellular to periplasm)
   Dopamine [extracellular] ⇌ Dopamine [periplasm]
   Genes: phoE [b0241] or ompF [b0929] or ompN [b1377] or ompC [b2215]

87. Doxorubicin transport via diffusion (extracellular to periplasm)
   doxorubicin [extracellular] ⇌ doxorubicin [periplasm]
   Genes: ompN [b1377] or ompC [b2215] or ompF [b0929] or phoE [b0241]

88. D-serine transport via diffusion (extracellular to periplasm)
   D-Serine [extracellular] ⇌ D-Serine [periplasm]
   Genes: phoE [b0241] or ompF [b0929] or ompN [b1377] or ompC [b2215]

89. dTMP transport via diffusion (extracellular to periplasm)
   dTMP [extracellular] ⇌ dTMP [periplasm]
   Genes: phoE [b0241] or ompF [b0929] or ompN [b1377] or ompC [b2215]

90. dUMP transport via diffusion (extracellular to periplasm)
   dUMP [extracellular] ⇌ dUMP [periplasm]
   Genes: phoE [b0241] or ompF [b0929] or ompN [b1377] or ompC [b2215]

91. ethanolamine transport via diffusion (extracellular)
   Ethanolamine [extracellular] ⇌ Ethanolamine [periplasm]
   Genes: phoE [b0241] or ompF [b0929] or ompN [b1377] or ompC [b2215]

92. ethanesulfonate transport via diffusion (extracellular to periplasm)
   ethanesulfonate [extracellular] ⇌ ethanesulfonate [periplasm]
   Genes: phoE [b0241] or ompF [b0929] or ompN [b1377] or ompC [b2215]

93. ethanol transport via diffusion (extracellular to periplasm)
   Ethanol [extracellular] ⇌ Ethanol [periplasm]
   Genes: phoE [b0241] or ompF [b0929] or ompN [b1377] or ompC [b2215]

94. fructose 6-phosphate transport via diffusion (extracellular to periplasm)
   D-Fructose 6-phosphate [extracellular] ⇌ D-Fructose 6-phosphate [periplasm]
   Genes: phoE [b0241] or ompF [b0929] or ompN [b1377] or ompC [b2215]

95. formaldehyde transport via diffusion (extracellular to periplasm)
   Formaldehyde [extracellular] ⇌ Formaldehyde [periplasm]
   Genes: phoE [b0241] or ompF [b0929] or ompN [b1377] or ompC [b2215]

96. iron (II) transport via diffusion (extracellular to periplasm)
   Fe2+ [extracellular] ⇌ Fe2+ [periplasm]
   Genes: phoE [b0241] or ompF [b0929] or ompN [b1377] or ompC [b2215]

97. iron (III) transport via diffusion (extracellular to periplasm)
   Fe3+ [extracellular] ⇌ Fe3+ [periplasm]
   Genes: phoE [b0241] or ompF [b0929] or ompN [b1377] or ompC [b2215]

98. formate transport via diffusion (extracellular to periplasm)
   Formate [extracellular] ⇌ Formate [periplasm]
   Genes: phoE [b0241] or ompF [b0929] or ompN [b1377] or ompC [b2215]

99. fructoselysine transporter via diffusion (extracellular)
   fructoselysine [extracellular] ⇌ fructoselysine [periplasm]
   Genes: phoE [b0241] or ompF [b0929] or ompN [b1377] or ompC [b2215]

100. D-fructuronate transport via diffusion (extracellular)
   D-Fructuronate [extracellular] ⇌ D-Fructuronate [periplasm]
   Genes: phoE [b0241] or ompF [b0929] or ompN [b1377] or ompC [b2215]

101. D-fructose transport via diffusion (extracellular to periplasm)
   D-Fructose [extracellular] ⇌ D-Fructose [periplasm]
   Genes: phoE [b0241] or ompF [b0929] or ompN [b1377] or ompC [b2215]

102. L-fucose transport via diffusion (extracellular to periplasm)
   L-Fucose [extracellular] ⇌ L-Fucose [periplasm]
   Genes: phoE [b0241] or ompF [b0929] or ompN [b1377] or ompC [b2215]

103. Fumarate transport via diffusion (extracellular to periplasm)
   Fumarate [extracellular] ⇌ Fumarate [periplasm]
   Genes: phoE [b0241] or ompF [b0929] or ompN [b1377] or ompC [b2215]

104. Fusidic acid transport via diffusion (extracellular to periplasm)
   fusidic acid [extracellular] ⇌ fusidic acid [periplasm]
   Genes: ompN [b1377] or ompC [b2215] or ompF [b0929] or phoE [b0241]

105. D-glucose 1-phosphate transport via diffusion
   D-Glucose 1-phosphate [extracellular] ⇌ D-Glucose 1-phosphate [periplasm]
   Genes: phoE [b0241] or ompF [b0929] or ompN [b1377] or ompC [b2215]

106. glycero-3-phosphocholine transport via diffusion (extracellular to periplasm)
   sn-Glycero-3-phosphocholine [extracellular] ⇌ sn-Glycero-3-phosphocholine [periplasm]
   Genes: phoE [b0241] or ompF [b0929] or ompN [b1377] or ompC [b2215]

107. glycero-3-phosphoethanolamine transport via diffusion (extracellular to periplasm)
   sn-Glycero-3-phosphoethanolamine [extracellular] ⇌ sn-Glycero-3-phosphoethanolamine [periplasm]
   Genes: ompF [b0929] or ompN [b1377] or ompC [b2215] or phoE [b0241]

108. glycerophoglycerol transport via diffusion (extracellular to periplasm)
   Glycerophosphoglycerol [extracellular] ⇌ Glycerophosphoglycerol [periplasm]
   Genes: phoE [b0241] or ompF [b0929] or ompN [b1377] or ompC [b2215]

109. glycero-3-phospho-1-inositol transport via diffusion (extracellular to periplasm)
   sn-Glycero-3-phospho-1-inositol [extracellular] ⇌ sn-Glycero-3-phospho-1-inositol [periplasm]
   Genes: phoE [b0241] or ompF [b0929] or ompN [b1377] or ompC [b2215]

110. glycerophosphserine transport via diffusion (extracellular to periplasm)
   Glycerophosphoserine [extracellular] ⇌ Glycerophosphoserine [periplasm]
   Genes: phoE [b0241] or ompF [b0929] or ompN [b1377] or ompC [b2215]

111. glucose 6-phosphate transport via diffusion (extracellular to periplasm)
   D-Glucose 6-phosphate [extracellular] ⇌ D-Glucose 6-phosphate [periplasm]
   Genes: phoE [b0241] or ompF [b0929] or ompN [b1377] or ompC [b2215]

112. D-galactose 1-phosphate transport via diffusion (extracellular to periplasm)
   alpha-D-Galactose 1-phosphate [extracellular] ⇌ alpha-D-Galactose 1-phosphate [periplasm]
   Genes: phoE [b0241] or ompF [b0929] or ompN [b1377] or ompC [b2215]

113. beta D-galactose transport via diffusion (extracellular to periplasm)
   beta D-Galactose [extracellular] ⇌ beta D-Galactose [periplasm]
   Genes: phoE [b0241] or ompF [b0929] or ompN [b1377] or ompC [b2215]

114. L-galactonate transport via diffusion (extracellular to periplasm)
   L-Galactonate [extracellular] ⇌ L-Galactonate [periplasm]
   Genes: ompC [b2215] or ompN [b1377] or ompF [b0929] or phoE [b0241]

115. D-galactonate transport via diffusion (extracellular to periplasm)
   D-Galactonate [extracellular] ⇌ D-Galactonate [periplasm]
   Genes: phoE [b0241] or ompF [b0929] or ompN [b1377] or ompC [b2215]

116. D-galactarte transport via diffusion (extracellular to periplasm)
   D-Galactarate [extracellular] ⇌ D-Galactarate [periplasm]
   Genes: phoE [b0241] or ompF [b0929] or ompN [b1377] or ompC [b2215]

117. Galactitol transport via diffusion (extracellular to periplasm)
   Galactitol [extracellular] ⇌ Galactitol [periplasm]
   Genes: phoE [b0241] or ompF [b0929] or ompN [b1377] or ompC [b2215]

118. D-galacturonate transport via diffusion (extracellular to periplasm)
   D-Galacturonate [extracellular] ⇌ D-Galacturonate [periplasm]
   Genes: phoE [b0241] or ompF [b0929] or ompN [b1377] or ompC [b2215]

119. D-galactose transport via diffusion (extracellular to periplasm)
   D-Galactose [extracellular] ⇌ D-Galactose [periplasm]
   Genes: phoE [b0241] or ompF [b0929] or ompN [b1377] or ompC [b2215]

120. D-glucosamine 6-phosphate transport via diffusion (extracellular to periplasm)
   D-Glucosamine 6-phosphate [extracellular] ⇌ D-Glucosamine 6-phosphate [periplasm]
   Genes: phoE [b0241] or ompF [b0929] or ompN [b1377] or ompC [b2215]

121. D-glucosamine transport via diffusion (extracellular to periplasm)
   D-Glucosamine [extracellular] ⇌ D-Glucosamine [periplasm]
   Genes: phoE [b0241] or ompF [b0929] or ompN [b1377] or ompC [b2215]

122. gamma-butyrobetaine transport via diffusion (extracellular to periplasm)
   gamma-butyrobetaine [extracellular] ⇌ gamma-butyrobetaine [periplasm]
   Genes: phoE [b0241] or ompF [b0929] or ompN [b1377] or ompC [b2215]

123. GDP transport via diffusion (extracellular to periplasm)
   GDP [extracellular] ⇌ GDP [periplasm]
   Genes: ompN [b1377] or ompC [b2215] or ompF [b0929] or phoE [b0241]

124. D-gluconate transport via diffusion (extracellular to periplasm)
   D-Gluconate [extracellular] ⇌ D-Gluconate [periplasm]
   Genes: phoE [b0241] or ompF [b0929] or ompN [b1377] or ompC [b2215]

125. D-glucarate transport via diffusion (extracellular to periplasm)
   D-Glucarate [extracellular] ⇌ D-Glucarate [periplasm]
   Genes: phoE [b0241] or ompF [b0929] or ompN [b1377] or ompC [b2215]

126. D-glucuronate 1-phosphate transport via diffusion (extracellular to periplasm)
   D-Glucuronate 1-phosphate [extracellular] ⇌ D-Glucuronate 1-phosphate [periplasm]
   Genes: phoE [b0241] or ompF [b0929] or ompN [b1377] or ompC [b2215]

127. D-glucuronat transport via diffusion (extracellular to periplasm)
   D-Glucuronate [extracellular] ⇌ D-Glucuronate [periplasm]
   Genes: phoE [b0241] or ompF [b0929] or ompN [b1377] or ompC [b2215]

128. glucose transport via diffusion (extracellular to periplasm)
   D-Glucose [extracellular] ⇌ D-Glucose [periplasm]
   Genes: phoE [b0241] or ompF [b0929] or ompN [b1377] or ompC [b2215]

129. L-glutamine transport via diffusion (extracellular to periplasm)
   L-Glutamine [extracellular] ⇌ L-Glutamine [periplasm]
   Genes: phoE [b0241] or ompF [b0929] or ompN [b1377] or ompC [b2215]

130. L-glutamate transport via diffusion (extracellular to periplasm)
   L-Glutamate [extracellular] ⇌ L-Glutamate [periplasm]
   Genes: phoE [b0241] or ompF [b0929] or ompN [b1377] or ompC [b2215]

131. Glyceraldehyde transport via diffusion (extracellular to periplasm)
   D-Glyceraldehyde [extracellular] ⇌ D-Glyceraldehyde [periplasm]
   Genes: phoE [b0241] or ompF [b0929] or ompN [b1377] or ompC [b2215]

132. Glycine betaine transport via diffusion (extracellular to periplasm)
   Glycine betaine [extracellular] ⇌ Glycine betaine [periplasm]
   Genes: phoE [b0241] or ompF [b0929] or ompN [b1377] or ompC [b2215]

133. Glycerol-2-phosphate transport via diffusion (extracellular to periplasm)
   Glycerol 2-phosphate [extracellular] ⇌ Glycerol 2-phosphate [periplasm]
   Genes: ompC [b2215] or phoE [b0241] or ompF [b0929] or ompN [b1377]

Subsystem: Transport, Outer Membrane Porin